Pathway: Benzoate degradation - Myroides sp. ZB35
KEGG pathway myz00362
Organism: Myroides sp. ZB35 (Prokaryotes > Bacteria > Bacteroidota > Myroides)
Projected from a reference pathway through KEGG orthologs, so not all of it need apply to this organism.
Only part of this genome's gene assignments is listed here.
Class: Metabolism > Xenobiotics biodegradation and metabolism

## Reactions
  3-Oxoadipyl-CoA => Succinyl-CoA + Acetyl-CoA. Succinyl-CoA + Acetyl-CoA <=> CoA + 3-Oxoadipyl-CoA (R00829, EC 2.3.1.16). Catalysed by acetyl-CoA acyltransferase: BK054_12495.
  3-Hydroxypimeloyl-CoA => 3-Oxopimeloyl-CoA. 3-Hydroxypimeloyl-CoA + NAD+ <=> 3-Oxopimeloyl-CoA + NADH + H+ (R05305, EC 1.1.1.35). Catalysed by 3-hydroxyacyl-CoA dehydrogenase: BK054_12500.
  3-Oxopimeloyl-CoA => Glutaryl-CoA. 3-Oxopimeloyl-CoA + CoA <=> Glutaryl-CoA + Acetyl-CoA (R05586, EC 2.3.1.16). Catalysed by acetyl-CoA acyltransferase: BK054_12495.
  Glutaryl-CoA => Crotonoyl-CoA. Glutaryl-CoA + Electron-transferring flavoprotein <=> Crotonoyl-CoA + Reduced electron-transferring flavoprotein + CO2 (R02488, EC 1.3.8.6). Catalysed by glutaryl-CoA dehydrogenase: BK054_06820.
  (S)-3-Hydroxybutanoyl-CoA => Acetoacetyl-CoA. (S)-3-Hydroxybutanoyl-CoA + NADP+ <=> Acetoacetyl-CoA + NADPH + H+ (R01976, EC 1.1.1.157). Catalysed by 3-hydroxybutyryl-CoA dehydrogenase: BK054_15300.
  Acetoacetyl-CoA => Acetyl-CoA. 2 Acetyl-CoA <=> CoA + Acetoacetyl-CoA (R00238, EC 2.3.1.16, 2.3.1.9). Catalysed by acetyl-CoA C-acetyltransferase: BK054_00945; acetyl-CoA acyltransferase: BK054_12495.
